359786.13 (emmamglass/PATHGENN): One carbon pool by folate
Organism: Staphylococcus aureus subsp. aureus JH9
13 reactions and 11 genes.
The model file names no subsystems; reactions are grouped by the subsystem or pathway that their identifiers have in BiGG, VMH, KEGG or MetaCyc, so a group may be only a fragment of its pathway.
The model names genes by KEGG entries, such as sau:SA1367. These are probably homologs, not this organism's own genes.

1. RXN-6321, EC 2.1.2.10
   5-Formyltetrahydrofolate + H+ → H2O + 5-10-Methenyltetrahydrofolate  (cytosol)
   Genes: sau:SA1367

2. N2-Formyl-N1-(5-phospho-D-ribosyl)glycinamide formyltransferase, EC 2.1.2.2
   N-Formyl-GAR + 2 H+ + Tetrahydrofolate ⇌ 5-10-Methenyltetrahydrofolate + GAR + H2O  (cytosol)
   Genes: sau:SA0924

3. Methenyltetrahydrofolate Cyclohydrolase, EC 3.5.4.9
   H+ + 10-Formyltetrahydrofolate ⇌ H2O + 5-10-Methenyltetrahydrofolate  (cytosol)
   Genes: sau:SA0915

4. Methylenetetrahydrofolate Dehydrogenase (Nadp+), EC 1.5.1.5
   NADPH + 5-10-Methenyltetrahydrofolate ⇌ NADP + 5-10-Methylenetetrahydrofolate  (cytosol)
   Genes: sau:SA0915

5. 5-Formyltetrahydrofolate Cyclo-Ligase, EC 6.3.3.2
   ATP + 5-Formyltetrahydrofolate → ADP + Phosphate + 5-10-Methenyltetrahydrofolate  (cytosol)
   Genes: lpil:LIP_0154 or rum:CK1_06990 or sah:SaurJH1_1642

6. 10-Formyltetrahydrofolate:L-methionyl-tRNA N-formyltransferase, EC 2.1.2.9
   L-Methionyl-tRNA + 10-Formyltetrahydrofolate ⇌ N-Formylmethionyl-tRNA + H+ + Tetrahydrofolate  (cytosol)
   Genes: sau:SA1059 or esi:Exig_1926 or eat:EAT1b_2867

7. Formate--Tetrahydrofolate Ligase, EC 6.3.4.3
   ATP + Formate + Tetrahydrofolate ⇌ ADP + Phosphate + 10-Formyltetrahydrofolate  (cytosol)
   Genes: sau:SA1553

8. 5,6,7,8-Tetrahydrofolate:Nadp+ Oxidoreductase, EC 1.5.1.3
   Folate + 2 NADPH + 2 H+ ⇌ 2 NADP + Tetrahydrofolate  (cytosol)
   Genes: sau:SA1259

9. 5,6,7,8-tetrahydrofolate:NADP+ oxidoreductase, EC 1.5.1.3
   NADP + Tetrahydrofolate ⇌ NADPH + H+ + Dihydrofolate  (cytosol)
   Genes: sau:SA1259

10. Dihydrofolate:NAD+ oxidoreductase, EC 1.5.1.3
   NAD + Dihydrofolate ⇌ NADH + H+ + Folate  (cytosol)
   Genes: sau:SA1259

11. 5,6,7,8-Tetrahydrofolate:NAD+ oxidoreductase, EC 1.5.1.3
   2 NAD + Tetrahydrofolate ⇌ 2 NADH + 2 H+ + Folate  (cytosol)
   Genes: sau:SA1259

12. Dihydrofolate:NADP+ oxidoreductase, EC 1.5.1.3
   NADP + Dihydrofolate ⇌ NADPH + H+ + Folate  (cytosol)
   Genes: sau:SA1259

13. 5,6,7,8-Tetrahydrofolate:NAD+ oxidoreductase, EC 1.5.1.3
   NADH + H+ + Dihydrofolate ⇌ NAD + Tetrahydrofolate  (cytosol)
   Genes: sau:SA1259

Genes: sau:SA0924, sau:SA1367, sau:SA1059, esi:Exig_1926, eat:EAT1b_2867, lpil:LIP_0154, rum:CK1_06990, sah:SaurJH1_1642, sau:SA1553, sau:SA0915, sau:SA1259